Pathway: Base excision repair - Wolbachia endosymbiont of Folsomia candida
KEGG pathway weo03410
Organism: Wolbachia endosymbiont of Folsomia candida (Prokaryotes > Bacteria > Alphaproteobacteria > Wolbachia)
Genes are placed on KEGG's reference pathway by orthology. The organism may not use every step.
Class: Genetic Information Processing > Replication and repair

Base excision repair (BER) is the predominant DNA damage repair pathway for the processing of small base lesions, derived from oxidation and alkylation damages. BER is normally defined as DNA repair initiated by lesion-specific DNA glycosylases and completed by either of the two sub-pathways: short-patch BER where only one nucleotide is replaced and long-patch BER where 2-13 nucleotides are replaced. Each sub-pathway of BER relies on the formation of protein complexes that assemble at the site of the DNA lesion and facilitate repair in a coordinated fashion. This process of complex formation appears to provide an increase in specificity and efficiency to the BER pathway, thereby facilitating the maintenance of genome integrity by preventing the accumulation of highly toxic repair intermediates.

Genes:
nth (ASM33_00435): endonuclease III [K10773; EC 3.2.2.-, 4.2.99.18]
ASM33_02865: DNA-3-methyladenine glycosylase [K03652; EC 3.2.2.21]
ASM33_06165: uracil-DNA glycosylase [K21929; EC 3.2.2.27]
xth (ASM33_02970): exodeoxyribonuclease III [K01142; EC 3.1.11.2]
recJ (ASM33_01985): single-stranded-DNA-specific exonuclease RecJ [K07462; EC 3.1.-.-]
ASM33_00615: DNA ligase (NAD(+)) LigA [K01972; EC 6.5.1.2]
ASM33_02180: DNA ligase (NAD(+)) LigA [K01972; EC 6.5.1.2]
ASM33_05200: DNA ligase (NAD(+)) LigA [K01972; EC 6.5.1.2]
ASM33_07580: DNA ligase (NAD(+)) LigA [K01972; EC 6.5.1.2]
ASM33_05090: DNA ligase (NAD(+)) LigA [K01972; EC 6.5.1.2]
